Exchange and demand reactions in Klebsiella aerogenes (metagenomic species pangenome msp_0157)
Subsystem of Gut microbiome atlas model msp_0157, a genome-scale metabolic model of Klebsiella aerogenes (metagenomic species pangenome msp_0157). It holds 146 reactions.

Boundary reactions, boundary, both ways: Cl-; Cu2+; Mg; Ca2+; H2O; H2; Fe2+; fe3; L-Alanine; L-Arginine; L-Asparagine; L-Aspartate; L-Cysteine; L-Glutamate; L-Glutamine; L-Histidine; L-Isoleucine; L-Leucine; L-Lysine; L-Methionine; L-Phenylalanine; L-Threonine; L-Tryptophan; L-Tyrosine; L-Valine; Glycine; L-Proline; Mn2+; Co2+; Folate; H+; Zn2+; L-Serine.
Boundary reactions, boundary, enters the system: Sulfate; Phosphate; D-Glucose; Adenosine; AMP; Deoxyadenosine; Deoxycytidine; D-Ribose; Heme; HYXN; Inosine; LACT; L-Arabinose; Maltose; Niacin; Pyridoxal; Riboflavin; Sucrose; Thymidine; Thyminose; Uracil; Uridine; Nitrate; PAN; D-Fructose; D-Mannose; L-Rhamnose; beta D-Galactose; Starch; Melibiose.
Boundary reactions, boundary, leaves the system: NH3; Biomass; Butyrate; D-Lactate; Ethanol; Formate; L-Lactate; Propionate; CO2; Acetate; Succinate; (S,S)-2,3-Butanediol; H2S; Acetaldehyde; Choline; Acetoacetate; Formaldehyde; Fumarate; indol; Isovaleric acid.
Boundary reactions, boundary, closed by default: Nitrite; O2; Amylotriose; BIOT; Cytidine; Cytosine; D-Alanine; Deoxyguanosine; Deoxyinosine; Deoxyuridine; D-Serine; GLUM; Glycerol; GSH; Guanine; Homocysteine; L-Inositol; Ornithine; PPi; XAN; 5'-Deoxyadenosine; BET; Calomide; Carnosine; Cbl; Citrate; Cys-Gly; Glycolaldehyde; Maltohexaose; Methanol; N-Acetyl-D-glucosamine; PM; Putrescine; Sorbitol; Spermidine; Taurine; Thiamin; TRHL; Oxidized glutathione; Adenine; Nicotinamide; 4-Hydroxybenzoate; D-Glutamate; N-Acetyl-D-mannosamine; Siroheme; Selenate; Menaquinone 7; 2-Demethylmenaquinone 8; Menaquinone 8; Ubiquinone-8; ABEE; Neu5Ac; Nicotinamide ribonucleotide; 1,2-Diacyl-sn-glycerol dioctadecanoyl; Cholesterol; D-Mannitol; L-Fucose; Arabinan; Amylose; Melitose; H2O2; NO; Sulfite.